Cofactor and Prosthetic Group Biosynthesis in an organism or community that the file does not name
Subsystem of P1_F12 (Mvgnu/glyclact), a genome-scale metabolic model of an organism or community that the file does not name. It holds 87 reactions and 59 genes.
The model file names no subsystems; reactions are grouped by the subsystem or pathway that their identifiers have in BiGG, VMH, KEGG or MetaCyc, so a group may be only a fragment of its pathway.

reaction | equation | compartment | EC | gene rule | PMID
5'-deoxyadenosine nuclosidase | 5'-Deoxyadenosine + H2O -> 5'-deoxyribose + Adenine | cytosol | - | BPNFEDHH_00307 | -
S-adenosylmethione:2-demethylmenaquinone methyltransferase | 2-Demethylmenaquinone 8 + S-Adenosyl-L-methionine -> S-Adenosyl-L-homocysteine + H+ + Menaquinone 8 | cytosol | - | BPNFEDHH_01149 | -
L-aspartate oxidase | L-Aspartate + Menaquinone 8 -> H+ + Iminoaspartate + Menaquinol 8 | cytosol | - | - | -
Quinolinate synthase | Dihydroxyacetone phosphate + Iminoaspartate -> 2 H2O + Phosphate + Quinolinate | cytosol | 2.5.1.72 | - | -
Nicotinate-nucleotide diphosphorylase (carboxylating) | 2 H+ + 5-Phospho-alpha-D-ribose 1-diphosphate + Quinolinate -> CO2 + Nicotinate D-ribonucleotide + Diphosphate | cytosol | 2.4.2.19 | - | -
3,4-Dihydroxy-2-butanone-4-phosphate synthase | D-Ribulose 5-phosphate -> 3,4-dihydroxy-2-butanone 4-phosphate + Formate | cytosol | 4.1.99.12 | BPNFEDHH_00426 | -
Riboflavin synthase | 4-(1-D-Ribitylamino)-5-aminouracil + 3,4-dihydroxy-2-butanone 4-phosphate -> 6,7-Dimethyl-8-(1-D-ribityl)lumazine + 2 H2O + Phosphate | cytosol | 2.5.1.78, 2.5.1.9 | BPNFEDHH_00425 or BPNFEDHH_00427 or (BPNFEDHH_00425 and BPNFEDHH_00427) | -
Riboflavin synthase | 2 6,7-Dimethyl-8-(1-D-ribityl)lumazine -> 4-(1-D-Ribitylamino)-5-aminouracil + Riboflavin C17H20N4O6 | cytosol | 2.5.1.9 | BPNFEDHH_00425 or BPNFEDHH_00427 or (BPNFEDHH_00425 and BPNFEDHH_00427) | -
Riboflavin kinase | ATP + Riboflavin C17H20N4O6 -> ADP + FMN C17H19N4O9P + H+ | cytosol | 2.7.1.26 | BPNFEDHH_00854 | -
FMN adenylyltransferase | ATP + FMN C17H19N4O9P + H+ -> FAD + Diphosphate | cytosol | 2.7.7.2 | BPNFEDHH_00854 | -
FMN reductase | FMN C17H19N4O9P + H+ + NADH -> Reduced FMN + NAD+ | cytosol | 1.5.1.-, 1.5.1.36, 1.5.1.39, 1.5.1.41, 1.5.1.42 | BPNFEDHH_01161 | -
Glutathione oxidoreductase | Oxidized glutathione + H+ + NADPH <-> 2 Reduced glutathione + NADP+ | cytosol | 1.8.1.7 | BPNFEDHH_00551 or BPNFEDHH_02020 | -
Glutathione hydralase (periplasmic) | Reduced glutathione + H2O -> Cys Gly + L-Glutamate | periplasm | 3.4.19.13 | - | -
GTP cyclohydrolase I | GTP + H2O -> 2-Amino-4-hydroxy-6-(erythro-1,2,3-trihydroxypropyl)dihydropteridine triphosphate + Formate + H+ | cytosol | 3.5.4.16 | - | -
Dihydroneopterin triphosphate pyrophosphatase | 2-Amino-4-hydroxy-6-(erythro-1,2,3-trihydroxypropyl)dihydropteridine triphosphate + H2O -> Dihydroneopterin monophosphate + H+ + Diphosphate | cytosol | 3.6.1.67 | BPNFEDHH_01195 or BPNFEDHH_01555 | -
Dihydroneopterin monophosphate dephosphorylase | Dihydroneopterin monophosphate + H2O -> Dihydroneopterin + Phosphate | cytosol | 3.6.1.- | BPNFEDHH_01195 or BPNFEDHH_01555 | -
GTP cyclohydrolase II (25drapp) | GTP + 3 H2O -> 2,5-Diamino-6-(ribosylamino)-4-(3H)-pyrimidinone 5'-phosphate + Formate + 2 H+ + Diphosphate | cytosol | 3.5.4.25 | BPNFEDHH_00426 | -
Diaminohydroxyphosphoribosylaminopryrimidine deaminase (25drapp) | 2,5-Diamino-6-(ribosylamino)-4-(3H)-pyrimidinone 5'-phosphate + H2O + H+ -> 5-Amino-6-(5'-phosphoribosylamino)uracil + Ammonium | cytosol | 3.5.4.26 | - | -
5-amino-6-(5-phosphoribosylamino)uracil reductase | 5-Amino-6-(5'-phosphoribosylamino)uracil + H+ + NADPH -> 5-Amino-6-(5'-phosphoribitylamino)uracil + NADP+ | cytosol | 1.1.1.193 | BPNFEDHH_00424 | -
Pyrimidine phosphatase | 5-Amino-6-(5'-phosphoribitylamino)uracil + H2O -> 4-(1-D-Ribitylamino)-5-aminouracil + Phosphate | cytosol | 3.1.3.-, 3.1.3.104 | BPNFEDHH_00427 or BPNFEDHH_01072 | -
GTP diphosphokinase | ATP + GTP -> AMP + Guanosine 3'-diphosphate 5'-triphosphate + H+ | cytosol | 2.7.6.5 | BPNFEDHH_00279 or BPNFEDHH_00871 | -
Guanosine 3'-diphosphate 5'-triphosphate 3'-diphosphatase | Guanosine 3'-diphosphate 5'-triphosphate + H2O -> GTP + Diphosphate | cytosol | 3.1.7.2 | - | -
Hydroxyethylthiazole kinase | 4-Methyl-5-(2-hydroxyethyl)-thiazole + ATP -> 4-Methyl-5-(2-phosphoethyl)-thiazole + ADP + H+ | cytosol | 2.7.1.50 | BPNFEDHH_00082 or BPNFEDHH_00542 | -
Thiamine-phosphate diphosphorylase | 2-Methyl-4-amino-5-hydroxymethylpyrimidine diphosphate + 4-Methyl-5-(2-phosphoethyl)-thiazole + H+ -> Diphosphate + Thiamin monophosphate | cytosol | 2.5.1.3 | BPNFEDHH_00084 or BPNFEDHH_00628 | -
Hydroxymethylpyrimidine kinase (ATP) | 4-Amino-5-hydroxymethyl-2-methylpyrimidine + ATP -> 4-Amino-2-methyl-5-phosphomethylpyrimidine + ADP + H+ | cytosol | 2.7.1.49 | BPNFEDHH_00083 or BPNFEDHH_00350 or BPNFEDHH_01600 or BPNFEDHH_01651 | -
Phosphomethylpyrimidine kinase | 4-Amino-2-methyl-5-phosphomethylpyrimidine + ATP -> 2-Methyl-4-amino-5-hydroxymethylpyrimidine diphosphate + ADP | cytosol | 2.7.4.7 | BPNFEDHH_00083 or BPNFEDHH_00350 or BPNFEDHH_01600 or BPNFEDHH_01651 | -
2-Methyl-4-amino-5-hydroxymethylpyrimidine diphosphatase | 2-Methyl-4-amino-5-hydroxymethylpyrimidine diphosphate + H2O -> 4-Amino-2-methyl-5-phosphomethylpyrimidine + H+ + Phosphate | cytosol | - | BPNFEDHH_00519 | -
Hypothetical enyme | H2O + Pyridoxamine 5'-phosphate -> Phosphate + Pyridoxamine | cytosol | 3.1.3.74 | - | -
Isochorismate synthase | Chorismate <-> Isochorismate | cytosol | 5.4.4.2 | BPNFEDHH_00351 | -
Isochorismatase | H2O + Isochorismate -> 2,3-Dihydro-2,3-dihydroxybenzoate + Pyruvate | cytosol | 3.3.2.1 | BPNFEDHH_01541 | -
2,3-dihydro-2,3-dihydroxybenzoate dehydrogenase | 2,3-Dihydro-2,3-dihydroxybenzoate + NAD+ <-> 2,3-Dihydroxybenzoate + H+ + NADH | cytosol | 1.3.1.28 | - | -
1-deoxy-D-xylulose 5-phosphate synthase | Glyceraldehyde 3-phosphate + H+ + Pyruvate -> CO2 + 1-deoxy-D-xylulose 5-phosphate | cytosol | 2.2.1.7 | - | -
1-deoxy-D-xylulose reductoisomerase | 1-deoxy-D-xylulose 5-phosphate + H+ + NADPH -> 2-C-methyl-D-erythritol 4-phosphate + NADP+ | cytosol | 1.1.1.267 | - | -
2-succinyl-5-enolpyruvyl-6-hydroxy-3-cyclohexene-1-carboxylate synthase | 2-Oxoglutarate + H+ + Isochorismate -> 2-succinyl-5-enolpyruvyl-6-hydroxy-3-cyclohexene-1-carboxylate + CO2 | cytosol | 2.2.1.9 | BPNFEDHH_00352 | -
2-succinyl-6-hydroxy-2,4-cyclohexadiene 1-carboxylate synthase | 2-succinyl-5-enolpyruvyl-6-hydroxy-3-cyclohexene-1-carboxylate -> 2-Succinyl-6-hydroxy-2,4-cyclohexadiene-1-carboxylate + Pyruvate | cytosol | 4.2.99.20 | BPNFEDHH_00352 or BPNFEDHH_00353 | -
O-succinylbenzoate-CoA synthase | 2-Succinyl-6-hydroxy-2,4-cyclohexadiene-1-carboxylate -> H2O + O-Succinylbenzoate | cytosol | 4.2.1.113 | BPNFEDHH_00354 | -
O-succinylbenzoate-CoA ligase | ATP + CoA + O-Succinylbenzoate -> AMP + Diphosphate + O-Succinylbenzoyl-CoA | cytosol | 6.2.1.26 | BPNFEDHH_01148 | -
1,4-dihydroxy-2-napthoyl-CoA synthase | H+ + O-Succinylbenzoyl-CoA -> 1,4-dihydroxy-2-napthoyl-CoA + H2O | cytosol | - | BPNFEDHH_01079 | -
1,4-dihydroxy-2-napthoyl-CoA thioesterase | 1,4-dihydroxy-2-napthoyl-CoA + H2O -> CoA + 1,4-Dihydroxy-2-naphthoate + H+ | cytosol | - | BPNFEDHH_01080 | -
Naphthoate synthase | O-Succinylbenzoyl-CoA -> CoA + 1,4-Dihydroxy-2-naphthoate | cytosol | 4.1.3.36 | BPNFEDHH_01079 | -
2-succinyl-6-hydroxy-2,4-cyclohexadiene 1-carboxylate synthase | Isochorismate + Succinate semialdehyde-thiamin diphosphate anion -> 2-Succinyl-6-hydroxy-2,4-cyclohexadiene-1-carboxylate + Pyruvate + Thiamine diphosphate | cytosol | - | BPNFEDHH_00352 | -
2-oxoglutarate decarboxylase | 2-Oxoglutarate + H+ + Thiamine diphosphate -> CO2 + Succinate semialdehyde-thiamin diphosphate anion | cytosol | 4.1.1.71 | - | -
Lipoyl-adenylate protein ligase | Lipoyl-AMP -> AMP + Lipoate (protein bound) | cytosol | - | BPNFEDHH_00336 | -
L threonine kinase | ATP + L-Threonine -> ADP + H+ + L-Threonine O-3-phosphate | cytosol | 2.7.1.177 | BPNFEDHH_01015 | -
2-C-methyl-D-erythritol 2,4-cyclodiphosphate synthase | 2-phospho-4-(cytidine 5'-diphospho)-2-C-methyl-D-erythritol -> 2-C-methyl-D-erythritol 2,4-cyclodiphosphate + CMP | cytosol | 4.6.1.12 | - | -
2C-methyl-D-erythritol 2,4 cyclodiphosphate dehydratase | 2-C-methyl-D-erythritol 2,4-cyclodiphosphate + NADH -> 1-hydroxy-2-methyl-2-(E)-butenyl 4-diphosphate + H2O + NAD+ | cytosol | - | - | -
1-hydroxy-2-methyl-2-(E)-butenyl 4-diphosphate reductase (dmpp) | 1-hydroxy-2-methyl-2-(E)-butenyl 4-diphosphate + H+ + NADH -> Dimethylallyl diphosphate + H2O + NAD+ | cytosol | 1.17.1.2 | BPNFEDHH_00743 | -
Dimethylallyltranstransferase | Dimethylallyl diphosphate + Isopentenyl diphosphate -> Geranyl diphosphate + Diphosphate | cytosol | 2.5.1.1 | BPNFEDHH_01747 | -
Geranyltranstransferase | Geranyl diphosphate + Isopentenyl diphosphate -> Farnesyl diphosphate + Diphosphate | cytosol | 2.5.1.10 | BPNFEDHH_01747 | -
Undecaprenyl diphosphate synthase | Farnesyl diphosphate + 8 Isopentenyl diphosphate + H+ -> 8 Diphosphate + Undecaprenyl diphosphate | cytosol | 2.5.1.31 | BPNFEDHH_00286 or BPNFEDHH_01396 | -
Isopentenyl-diphosphate D-isomerase | Isopentenyl diphosphate <-> Dimethylallyl diphosphate | cytosol | 5.3.3.2 | BPNFEDHH_00892 | -
1-hydroxy-2-methyl-2-(E)-butenyl 4-diphosphate reductase (ipdp) | 1-hydroxy-2-methyl-2-(E)-butenyl 4-diphosphate + H+ + NADH -> H2O + Isopentenyl diphosphate + NAD+ | cytosol | 1.17.1.2 | BPNFEDHH_00743 | -
3-methyl-2-oxobutanoate hydroxymethyltransferase | 3-Methyl-2-oxobutanoate + H2O + 5,10-Methylenetetrahydrofolate -> 2-Dehydropantoate + 5,6,7,8-Tetrahydrofolate | cytosol | 2.1.2.11 | - | -
2-dehydropantoate 2-reductase | 2-Dehydropantoate + H+ + NADPH -> NADP+ + (R)-Pantoate | cytosol | 1.1.1.169 | BPNFEDHH_00981 or BPNFEDHH_01214 | -
Dihydrofolate reductase | 7,8-Dihydrofolate + H+ + NADPH <-> NADP+ + 5,6,7,8-Tetrahydrofolate | cytosol | 1.5.1.3 | BPNFEDHH_00357 | -
NAD diphosphatase | H2O + NAD+ -> AMP + 2 H+ + NMN | cytosol | 3.6.1.22, 3.6.1.9 | BPNFEDHH_00332 | -
Nicotinamide-nucleotide adenylyltransferase | ATP + H+ + NMN -> NAD+ + Diphosphate | cytosol | 2.7.7.1, 2.7.7.18 | BPNFEDHH_01021 or BPNFEDHH_02002 | -
Nicotinamide-nucleotide amidase | H2O + NMN -> Ammonium + Nicotinate D-ribonucleotide | cytosol | 3.5.1.42 | - | -
NAD kinase | ATP + NAD+ -> ADP + H+ + NADP+ | cytosol | 2.7.1.23 | BPNFEDHH_00280 | -
NAD nucleosidase | H2O + NAD+ -> ADPribose + H+ + Nicotinamide | cytosol | 3.2.2.5, 3.2.2.6, 3.5.1.- | - | -
Nicotinamidase | H2O + Nicotinamide -> Nicotinate + Ammonium | cytosol | 3.5.1.19 | BPNFEDHH_00521 | -
NAD synthase (nh3) | ATP + Deamino-NAD+ + Ammonium -> AMP + H+ + NAD+ + Diphosphate | cytosol | 6.3.1.5, 6.3.5.1 | BPNFEDHH_01050 | -
PDBL_3 | Dihydroxyacetone phosphate + L-Glutamine + D-Ribulose 5-phosphate -> L-Glutamate + 3 H2O + H+ + Phosphate + Pyridoxal 5'-phosphate | cytosol | - | - | -
Dihydrofolate synthase | ATP + Dihydropteroate + L-Glutamate -> ADP + 7,8-Dihydrofolate + H+ + Phosphate | cytosol | 6.3.2.12, 6.3.2.17 | BPNFEDHH_00051 or BPNFEDHH_00333 | -
Glutamyl-tRNA synthetase | ATP + L-Glutamate + TRNA (Glu) -> AMP + L-Glutamyl-tRNA(Glu) + Diphosphate | cytosol | 6.1.1.17, 6.1.1.24 | BPNFEDHH_01583 | -
Glutamyl-tRNA reductase | L-Glutamyl-tRNA(Glu) + H+ + NADPH -> L-Glutamate 1-semialdehyde + NADP+ + TRNA (Glu) | cytosol | 1.2.1.70 | - | -
Glutamate-1-semialdehyde aminotransferase | L-Glutamate 1-semialdehyde <-> 5-Amino-4-oxopentanoate | cytosol | 5.4.3.8 | - | -
Porphobilinogen synthase | 2 5-Amino-4-oxopentanoate -> 2 H2O + H+ + Porphobilinogen | cytosol | 4.2.1.24 | - | -
Hydroxymethylbilane synthase | H2O + 4 Porphobilinogen -> Hydroxymethylbilane + 4 Ammonium | cytosol | 2.5.1.61, 4.3.1.8 | - | -
Uroporphyrinogen-III synthase | Hydroxymethylbilane -> H2O + Uroporphyrinogen III | cytosol | 4.2.1.75 | - | -
Uroporphyrinogen decarboxylase (uroporphyrinogen III) | 4 H+ + Uroporphyrinogen III -> 4 CO2 + Coproporphyrinogen III | cytosol | 4.1.1.37 | - | -
Coproporphyrinogen oxidase (O2 required) | Coproporphyrinogen III + 2 H+ + O2 -> 2 CO2 + 2 H2O + Protoporphyrinogen IX | cytosol | 1.3.3.3 | - | -
Protoporphyrinogen oxidase (aerobic) | 1.5 O2 + Protoporphyrinogen IX -> 3 H2O + Protoporphyrin | cytosol | 1.3.3.4 | BPNFEDHH_01874 | -
Ferrochelatase | Fe2+ + Protoporphyrin -> 2 H+ + Protoheme | cytosol | 4.99.1.1 | BPNFEDHH_00006 | -
GSEALD | L-Glutamate 1-semialdehyde + H2O + NADP+ -> L-Glutamate + 2 H+ + NADPH | cytosol | - | - | -
Pyridoxal 5-phosphate phosphatase | H2O + Pyridoxal 5'-phosphate -> Phosphate + Pyridoxal | cytosol | 3.1.3.74 | BPNFEDHH_00137 or BPNFEDHH_00519 | -
Pantothenate kinase | ATP + (R)-Pantothenate -> D-4'-Phosphopantothenate + ADP + H+ | cytosol | 2.7.1.33 | BPNFEDHH_01297 | -
Phosphopantothenate-cysteine ligase | D-4'-Phosphopantothenate + CTP + L-Cysteine -> N-((R)-4-Phosphopantothenoyl)-L-cysteine + CMP + H+ + Diphosphate | cytosol | 6.3.2.5 | BPNFEDHH_00688 | -
Phosphopantothenoylcysteine decarboxylase | N-((R)-4-Phosphopantothenoyl)-L-cysteine + H+ -> CO2 + Pantetheine 4'-phosphate | cytosol | 4.1.1.36 | BPNFEDHH_00688 | -
Pantetheine-phosphate adenylyltransferase | ATP + H+ + Pantetheine 4'-phosphate -> Dephospho-CoA + Diphosphate | cytosol | 2.7.7.3 | BPNFEDHH_01736 | -
Dephospho-CoA kinase | ATP + Dephospho-CoA -> ADP + CoA + H+ | cytosol | 2.7.1.24 | BPNFEDHH_00126 | -
Guanosine-3',5'-bis(diphosphate) 3'-diphosphatase | H2O + Guanosine 3',5'-bis(diphosphate) -> GDP + Diphosphate | cytosol | 3.1.7.2 | - | -
Ribosylnicotinamide kinase | ATP + N Ribosylnicotinamide -> ADP + H+ + NMN | cytosol | 2.7.1.22 | BPNFEDHH_01021 | -
4-aminobenzoate synthase | 4-amino-4-deoxychorismate -> 4-Aminobenzoate + H+ + Pyruvate | cytosol | 4.1.3.38 | - | -
L-aspartate oxidase | L-Aspartate + Fumarate -> H+ + Iminoaspartate + Succinate | cytosol | 1.5.99 | - | -
4-Hydroxy-L-threonine kinase | 4-Hydroxy-L-threonine + ATP -> ADP + H+ + O-Phospho-4-hydroxy-L-threonine | cytosol | 2.7.1 | - | -
4-Hydroxy-L-threonine synthase | H2O + O-Phospho-4-hydroxy-L-threonine -> 4-Hydroxy-L-threonine + Phosphate | cytosol | 4.2.3.1 | BPNFEDHH_00388 | -

Genes: BPNFEDHH_00519, BPNFEDHH_00388, BPNFEDHH_00307, BPNFEDHH_01149, BPNFEDHH_00424, BPNFEDHH_00426, BPNFEDHH_00357, BPNFEDHH_00051, BPNFEDHH_00333, BPNFEDHH_01079, BPNFEDHH_01080, BPNFEDHH_01747, BPNFEDHH_00743, BPNFEDHH_01195, BPNFEDHH_01555, BPNFEDHH_00126, BPNFEDHH_00981, BPNFEDHH_01214, BPNFEDHH_00006, BPNFEDHH_00854, BPNFEDHH_01161, BPNFEDHH_01583, BPNFEDHH_00551, BPNFEDHH_02020, BPNFEDHH_00279, BPNFEDHH_00871, BPNFEDHH_00082, BPNFEDHH_00542, BPNFEDHH_00083, BPNFEDHH_00350, BPNFEDHH_01600, BPNFEDHH_01651, BPNFEDHH_00351, BPNFEDHH_01541, BPNFEDHH_00892, BPNFEDHH_00336, BPNFEDHH_01015, BPNFEDHH_00332, BPNFEDHH_00280, BPNFEDHH_01050, BPNFEDHH_01021, BPNFEDHH_02002, BPNFEDHH_00521, BPNFEDHH_00427, BPNFEDHH_01072, BPNFEDHH_01297, BPNFEDHH_00688, BPNFEDHH_01874, BPNFEDHH_01736, BPNFEDHH_00137, BPNFEDHH_00425, BPNFEDHH_00352, BPNFEDHH_00353, BPNFEDHH_01148, BPNFEDHH_00354, BPNFEDHH_00084, BPNFEDHH_00628, BPNFEDHH_00286, BPNFEDHH_01396